One subsystem of Arnold2014_WT_cold_Loopless_100140 (HAHerrmann/FluxSamplingCol0Fum2), a genome-scale metabolic model of Arabidopsis thaliana: 3 reactions and 4 genes.

1. For dehydrogenase, EC 1.2.1.2
   CO2, carbon dioxide + NADH -> NAD+ + Formate  (chloroplast)
   Genes: FDH Closed in the default model.

2. For-THF ligase, EC 6.3.4.3
   ATP + H+, proton + Formate + 5,6,7,8-Tetrahydrofolate -> ADP + Orthophosphate + 10-Formyltetrahydrofolate  (chloroplast)
   Genes: THFS Closed in the default model.

3. Dihydrofolate reductase, EC 1.5.1.3
   Dihydrofolate + NADPH -> NADP+ + 5,6,7,8-Tetrahydrofolate  (cytosol)
   Genes: AT2G21550 or THY-1 Closed in the default model.

Genes: FDH, THFS, AT2G21550, THY-1

Subsystem: THF recycling